Fatty acid biosynthesis in Bifidobacterium boum
Subsystem of 78343.0 (lanl/friendlyNets), a genome-scale metabolic model of Bifidobacterium boum. It holds 24 reactions and 5 genes.
The model file names no subsystems; reactions are grouped by the subsystem or pathway that their identifiers have in BiGG, VMH, KEGG or MetaCyc, so a group may be only a fragment of its pathway.

reaction | equation | compartment | EC | gene rule | PMID
rxn05353_c0: Butyryl-[acyl-carrier protein]:malonyl-CoA C-acyltransferase(decarboxylating, oxoacyl- and enoyl-reducing and thioester-hydrolysing) | NADPH + But-2-enoyl-[acyl-carrier protein] + 2 H+ → NADP + Butyryl-ACP | cytosol | 1.3.1.10 | KFI46490.1 | -
rxn05346_c0: butyryl-[acyl-carrier protein]:malonyl-[acyl-carrier-protein] C-acyltransferase (decarboxylating) | Malonyl-acyl-carrierprotein- + Butyryl-ACP → 3-Oxohexanoyl-[acp] + CO2 + ACP | cytosol | 2.3.1.179, 2.3.1.180, 2.3.1.41 | KFI46490.1 | -
rxn05337_c0: (3R)-3-Hydroxyhexanoyl-[acyl-carrier-protein]:NADP+ oxidoreductase | D-3-Hydroxyhexanoyl-[acp] + NADP ⇌ NADPH + 3-Oxohexanoyl-[acp] | cytosol | 1.1.1.100, 2.3.1.85, 2.3.1.86 | KFI46490.1 | -
rxn05349_c0: acetyl-CoA:[acyl-carrier-protein] S-acetyltransferase | Acetyl-CoA + ACP ⇌ CoA + Acetyl-ACP | cytosol | 2.3.1.179, 2.3.1.180, 2.3.1.38 | KFI46490.1 | -
rxn05347_c0: Acyl-[acyl-carrier-protein]:malonyl-[acyl-carrier-protein] C-acyltransferase (decarboxylating) | Acetyl-ACP + Malonyl-acyl-carrierprotein- → Acetoacetyl-ACP + CO2 + ACP | cytosol | 2.3.1.179, 2.3.1.180, 2.3.1.41 | KFI46490.1 | -
rxn05339_c0: (3R)-3-Hydroxybutanoyl-[acyl-carrier protein]:NADP+ oxidoreductase | (R)-3-Hydroxybutanoyl-[acyl-carrier protein] + NADP ⇌ NADPH + Acetoacetyl-ACP | cytosol | 1.1.1.100, 2.3.1.85, 2.3.1.86 | KFI46490.1 | -
rxn05351_c0: Tetradecanoyl-[acyl-carrier protein]:malonyl-CoA C-acyltransferase(decarboxylating, oxoacyl- and enoyl-reducing and thioester-hydrolysing) | (2E)-Tetradecenoyl-[acp] + NADPH + 2 H+ → NADP + Myristoyl-ACP | cytosol | 1.3.1.10, 2.3.1.85 | KFI46490.1 | -
rxn05344_c0: Tetradecanoyl-[acyl-carrier protein]:malonyl-[acyl-carrier-protein] C-acyltransferase (decarboxylating) | Myristoyl-ACP + Malonyl-acyl-carrierprotein- → CO2 + 3-oxohexadecanoyl-acp + ACP | cytosol | 2.3.1.179, 2.3.1.180, 2.3.1.41 | KFI46490.1 | -
rxn05336_c0: (3R)-3-Hydroxypalmitoyl-[acyl-carrier-protein]:NADP+ oxidoreductase | R-3-hydroxypalmitoyl-acyl-carrierprotein- + NADP ⇌ 3-oxohexadecanoyl-acp + NADPH | cytosol | 1.1.1.100, 2.3.1.85, 2.3.1.86 | KFI46490.1 | -
rxn05340_c0: (3R)-3-Hydroxydodecanoyl-[acyl-carrier-protein]:NADP+ oxidoreductase | D-3-Hydroxydodecanoyl-[acp] + NADP ⇌ NADPH + 3-oxododecanoyl-acp | cytosol | 1.1.1.100, 2.3.1.85, 2.3.1.86 | KFI46490.1 | -
rxn05356_c0: Decanoyl-[acyl-carrier protein]:malonyl-CoA C-acyltransferase(decarboxylating, oxoacyl- and enoyl-reducing and thioester-hydrolysing) | (2E)-Decenoyl-[acp] + NADPH + 2 H+ → NADP + Decanoyl-ACP | cytosol | 1.3.1.10, 2.3.1.85 | KFI46490.1 | -
rxn05348_c0: Decanoyl-[acyl-carrier protein]:malonyl-[acyl-carrier-protein] C-acyltransferase (decarboxylating) | Decanoyl-ACP + Malonyl-acyl-carrierprotein- → 3-oxododecanoyl-acp + CO2 + ACP | cytosol | 2.3.1.179, 2.3.1.180, 2.3.1.41 | KFI46490.1 | -
rxn05338_c0: (3R)-3-Hydroxydecanoyl-[acyl-carrier-protein]:NADP+ oxidoreductase | (R)-3-Hydroxydecanoyl-[acyl-carrier protein] + NADP ⇌ 3-oxodecanoyl-acp + NADPH + H+ | cytosol | 1.1.1.100, 2.3.1.85, 2.3.1.86 | KFI46490.1 | -
rxn05357_c0: Hexanoyl-[acyl-carrier protein]:oxoacyl- and enoyl-reducing and thioester-hydrolysing) | (2E)-Hexenoyl-[acp] + NADPH + H+ → NADP + Hexanoyl-ACP | cytosol | 1.3.1.10, 1.3.1.39, 2.3.1.85 | KFI46490.1 | -
rxn05350_c0: hexanoyl-[acyl-carrier protein]:malonyl-[acyl-carrier-protein] C-acyltransferase (decarboxylating) | Hexanoyl-ACP + H+ + Malonyl-acyl-carrierprotein- → 3-oxooctanoyl-acp + CO2 + ACP | cytosol | 2.3.1.179, 2.3.1.180, 2.3.1.41 | KFI46490.1 | -
rxn05341_c0: (3R)-3-Hydroxyoctanoyl-[acyl-carrier-protein]:NADP+ oxidoreductase | (R)-3-Hydroxyoctanoyl-[acyl-carrier protein] + NADP ⇌ NADPH + H+ + 3-oxooctanoyl-acp | cytosol | 1.1.1.100, 2.3.1.85, 2.3.1.86 | KFI46490.1 | -
rxn00947_c0: Palmitate:CoA ligase (AMP-forming) | ATP + CoA + Palmitate → Palmitoyl-CoA + PPi + AMP + H+ | cytosol | 6.2.1.3 | KFI49254.1 or KFI49140.1 or KFI49229.1 | -
rxn05342_c0: (3R)-3-Hydroxytetradecanoyl-[acyl-carrier-protein]:NADP+ oxidoreductase | HMA + NADP ⇌ NADPH + 3-oxotetradecanoyl-acp | cytosol | 1.1.1.100, 2.3.1.85, 2.3.1.86 | KFI46490.1 | -
rxn05354_c0: Hexadecanoyl-[acyl-carrier protein:malonyl-CoA C-acyltransferase(decarboxylating, oxoacyl- and enoyl-reducing and thioester-hydrolysing) | (2E)-Hexadecenoyl-[acp] + NADPH + H+ → NADP + hexadecanoyl-acp | cytosol | 1.3.1.10, 2.3.1.85 | KFI46490.1 | -
rxn00533_c0: Acetyl-CoA:carbon-dioxide ligase (ADP-forming) | ATP + Acetyl-CoA + H2CO3 → ADP + Phosphate + H+ + Malonyl-CoA | cytosol | 6.4.1.2 | KFI46491.1 or KFI46491.1 | -
rxn05355_c0: Dodecanoyl-[acyl-carrier protein]: malonyl-CoA C-acyltransferase(decarboxylating, oxoacyl- and enoyl-reducing and thioester-hydrolysing) | (2E)-Dodecenoyl-[acp] + NADPH + 2 H+ → NADP + Dodecanoyl-ACP | cytosol | 1.3.1.10, 1.3.1.39, 2.3.1.85 | KFI46490.1 | -
rxn05345_c0: dodecanoyl-[acyl-carrier-protein]:malonyl-[acyl-carrier-protein] C-acyltransferase (decarboxylating) | Dodecanoyl-ACP + Malonyl-acyl-carrierprotein- → 3-oxotetradecanoyl-acp + CO2 + ACP | cytosol | 2.3.1.179, 2.3.1.180, 2.3.1.41 | KFI46490.1 | -
rxn05352_c0: Octanoyl-[acyl-carrier protein]:malonyl-CoA C-acyltransferase(decarboxylating, oxoacyl- and enoyl-reducing and thioester-hydrolysing) | (2E)-Octenoyl-[acp] + NADPH + H+ → Octanoyl-ACP + NADP | cytosol | 1.3.1.10, 1.3.1.39, 2.3.1.85 | KFI46490.1 | -
rxn05343_c0: Octanoyl-[acyl-carrier protein]:malonyl-[acyl-carrier-protein] C-acyltransferase (decarboxylating) | Octanoyl-ACP + Malonyl-acyl-carrierprotein- → CO2 + 3-oxodecanoyl-acp + ACP | cytosol | 2.3.1.179, 2.3.1.180, 2.3.1.41 | KFI46490.1 | -